EcuniculiGBM1 (maureencarey/paradigm): Inositol phosphate metabolism
Organism: an organism or community that the file does not name
5 reactions and 9 genes.
The model file names no subsystems; reactions are grouped by the subsystem or pathway that their identifiers have in BiGG, VMH, KEGG or MetaCyc, so a group may be only a fragment of its pathway.

reaction | equation | compartment | EC | gene rule | PMID
MI3PP: 1D-myo-Inositol 3-phosphate phosphohydrolase | H2O + 1D-myo-Inositol 3-phosphate -> Myo-Inositol + Phosphate | cytoplasm | 3.1.3.25 | ECU08_1420 | -
PI45P5P_cho: Phosphatidylinositol-4,5-bisphosphate 5-phosphatase | H2O + Phosphatidylinositol 4,5-bisphosphate -> 1-phosphatidyl-1D-myo-inositol 4-phosphate(3-) + Phosphate | cytoplasm | 3.1.3.36 | ECU09_1400 or ECU10_1370 | -
PIK3_cho: Phosphatidylinositol 3-kinase | ATP + 1-phosphatidyl-1D-myo-inositol(1-) -> ADP + H+ + 1-phosphatidyl-1D-myo-inositol 3-phosphate(3-) | cytoplasm | 2.7.1.137, 2.7.1.154 | ECU10_0590 | -
PI3P5K_cho: Phosphatidylinositol 3-phosphate 5-kinase | ATP + 1-phosphatidyl-1D-myo-inositol 3-phosphate(3-) -> ADP + H+ + 1-phosphatidyl-1D-myo-inositol 3,5-bisphosphate(5-) | cytoplasm | 2.7.1.150 | ECU02_0520 or ECU06_0510 or ECU06_0990 or ECU10_0240 | -
PI45P3K_cho: Phosphatidylinositol 4,5-bisphosphate 3-kinase | ATP + Phosphatidylinositol 4,5-bisphosphate -> ADP + H+ + 1-phosphatidyl-1D-myo-inositol 3,4,5-trisphosphate(7-) | cytoplasm | 2.7.1.153 | ECU11_0500 | -

Genes: ECU02_0520, ECU06_0510, ECU06_0990, ECU10_0240, ECU08_1420, ECU09_1400, ECU10_1370, ECU10_0590, ECU11_0500